AGORA2 Klebsiella pneumoniae subsp pneumoniae KPNIH1: NAD metabolism
Organism: Klebsiella pneumoniae subsp pneumoniae KPNIH1
24 reactions and 33 genes.
Reactions are grouped by the subsystem they have in other AGORA2 strains.

1. L-aspartate oxidase (ASPO1), EC 1.4.3.16
   L-aspartate + H2O + O2 → Hydrogen peroxide + Ammonium + Oxaloacetate  (cytoplasm)
   Genes: WP_002914076.1 or KPNIH1_RS20310 or WP_004152217.1

2. L-aspartate oxidase (ASPO2), EC 1.4.3.16
   L-aspartate + NAD+ → 2 H+ + Iminoaspartate + NADH  (cytoplasm)
   Genes: WP_004151778.1

3. quinolinate synthase (QULNS), EC 4.1.99.-
   Dihydroxyacetone phosphate + Iminoaspartate → 2 H2O + phosphate + quinolinate(2-)  (cytoplasm)
   Genes: 1087440.3.2977.peg

4. Nicotinate-Nucleotide Diphosphorylase (Carboxylating) (NNDPR), EC 2.4.2.19
   2 H+ + 5-Phospho-alpha-D-ribose 1-diphosphate + quinolinate(2-) → CO2 + Nicotinate D-ribonucleotide + Diphosphate  (cytoplasm)
   Genes: 1087440.3.1773.peg

5. Nicotinate-Nucleotide Adenylyltransferase (NNATr), EC 2.7.7.1, 2.7.7.18
   ATP + H+ + Nicotinate D-ribonucleotide → Deamino-NAD+ + Diphosphate  (cytoplasm)
   Genes: 1087440.3.2865_4.peg

6. NAD synthase (nh3) (NADS1), EC 6.3.1.5, 6.3.5.1
   ATP + Deamino-NAD+ + Ammonium → AMP + H+ + NAD+ + Diphosphate  (cytoplasm)
   Genes: 1087440.3.3820.peg

7. NAD Synthase (Glutamine-Hydrolysing) (NADS2), EC 6.3.5.1
   ATP + Deamino-NAD+ + L-glutamine + H2O → AMP + L-glutamate + H+ + NAD+ + Diphosphate  (cytoplasm)
   Genes: WP_004185139.1

8. Deamino-NAD+ Nucleotidohydrolase (r0584), EC 3.6.1.9
   Deamino-NAD+ + H2O ⇌ AMP + 2 H+ + Nicotinate D-ribonucleotide  (cytoplasm)
   Genes: WP_004198440.1

9. Nicotinate-nucleotide dimethylbenzimidazole phosphoribosyltransferase (NNDMBRT), EC 2.4.2.21
   5,6-Dimethylbenzimidazole + Nicotinate D-ribonucleotide → N1-(5-Phospho-alpha-D-ribosyl)-5,6-dimethylbenzimidazole + H+ + Nicotinate  (cytoplasm)
   Genes: KPNIH1_RS17815 or WP_004151493.1 or KPNIH1_RS21850 or WP_004151088.1

10. NAPRTase (NAPRT), EC 2.4.2.11
   H+ + Nicotinate + 5-Phospho-alpha-D-ribose 1-diphosphate → Nicotinate D-ribonucleotide + Diphosphate  (cytoplasm)
   Genes: KPNIH1_RS09570 or WP_002898217.1

11. Nicotinate D-Ribonucleotide Phosphohydrolase (NT5C), EC 3.1.3.-, 3.1.3.5
   H2O + Nicotinate D-ribonucleotide → Nicotinate D-ribonucleoside + phosphate  (cytoplasm)
   Genes: KPNIH1_RS06300 or KPNIH1_RS00465

12. nucleotide phosphatase (NP1_r), EC 2.4.2.1
   H+ + Nicotinate + alpha-D-Ribose 1-phosphate ⇌ Nicotinate D-ribonucleoside + phosphate  (cytoplasm)
   Genes: KPNIH1_RS03720 or WP_002887789.1

13. L-aspartate oxidase (ASPO5), EC 1.4.3.16
   L-aspartate + Fumarate → H+ + Iminoaspartate + Succinate  (cytoplasm)

14. L-aspartate oxidase (ASPO6), EC 1.4.3.16
   L-aspartate + O2 → Hydrogen peroxide + H+ + Iminoaspartate  (cytoplasm)
   Genes: 1087440.3.4095.peg

15. L-aspartate:nad[c]P+ oxidoreductase (deaminating) (L_ASPR), EC 1.4.1.21
   L-aspartate + NADP+ → 2 H+ + Iminoaspartate + NADPH  (cytoplasm)
   Genes: WP_004151778.1

16. NAD diphosphatase (NADDP), EC 3.6.1.22, 3.6.1.9
   H2O + NAD+ → AMP + 2 H+ + NMN  (cytoplasm)
   Genes: WP_004198440.1

17. nicotinamide-nucleotide adenylyltransferase (NMNAT), EC 2.7.7.1, 2.7.7.18
   ATP + H+ + NMN → NAD+ + Diphosphate  (cytoplasm)
   Genes: KPNIH1_RS03745 or KPNIH1_RS07825

18. NMN phosphatase (NMNPH), EC 3.1.3.2
   ADP + H+ + NMN → ATP + N-Ribosylnicotinamide  (cytoplasm)
   Genes: KPNIH1_RS03745 or KPNIH1_RS03905

19. Purine-Nucleoside Phosphorylase (PNP), EC 2.4.2.-, 2.4.2.1
   phosphate + N-Ribosylnicotinamide ⇌ H+ + Nicotinamide + alpha-D-Ribose 1-phosphate  (cytoplasm)
   Genes: KPNIH1_RS03720 or WP_002887789.1

20. nicotinamidase (NNAM), EC 3.5.1.19
   H2O + Nicotinamide → Nicotinate + Ammonium  (cytoplasm)
   Genes: KPNIH1_RS10770 or WP_002898927.1

21. NAD Kinase (NADK), EC 2.7.1.23
   ATP + NAD+ → ADP + H+ + NADP+  (cytoplasm)
   Genes: KPNIH1_RS20510

22. NAD kinase (dTTP) (NADK2), EC 2.7.1.23
   dTTP + NAD+ → dTDP + H+ + NADP+  (cytoplasm)
   Genes: KPNIH1_RS20510

23. NADP phosphatase (NADPPPS), EC 3.1.3.-, 3.1.3.1, 3.1.3.2
   H2O + NADP+ → NAD+ + phosphate  (cytoplasm)
   Genes: WP_002911505.1

24. NAD(P) transhydrogenase (B-specific) (THD1), EC 1.6.1.1
   NAD+ + NADPH ⇌ NADH + NADP+  (cytoplasm)
   Genes: KPNIH1_RS00540 or WP_002883016.1 or KPNIH1_RS12595 or WP_002903386.1 or KPNIH1_RS12600